One subsystem of Gut microbiome atlas model msp_1415, a genome-scale metabolic model of Firmicutes bacterium UBA1702 (metagenomic species pangenome msp_1415): 9 reactions.
The model file names no subsystems; reactions are grouped by the subsystem or pathway that their identifiers have in BiGG, VMH, KEGG or MetaCyc, so a group may be only a fragment of its pathway.

- H+ + Pretyrosine => H2O + CO2 + L-Phenylalanine in the cytosol. L-Arogenate hydro-lyase (decarboxylating) (EC 4.2.1.51, 4.2.1.91), no gene assigned.
- H2O + Phosphoenolpyruvate + D-Erythrose4-phosphate => Phosphate + H+ + DAHP in the cytosol. Phosphoenolpyruvate:D-erythrose-4-phosphate (EC 2.5.1.54, 4.1.2.15), no gene assigned.
- DAHP => Phosphate + H+ + 5-Dehydroquinate in the cytosol. 2-Dehydro-3-deoxy-D-arabino-heptonate 7-phosphate phosphate-lyase (EC 4.2.3.4, 4.6.1.3), no gene assigned.
- ATP + Shikimate => ADP + 3-phosphoshikimate in the cytosol. ATP:shikimate 3-phosphotransferase (EC 2.7.1.71), no gene assigned.
- Phosphoenolpyruvate + 3-phosphoshikimate <=> Phosphate + H+ + 5-O--1-Carboxyvinyl-3-phosphoshikimate in the cytosol. Phosphoenolpyruvate:3-phosphoshikimate (EC 2.5.1.19), no gene assigned.
- 5-O--1-Carboxyvinyl-3-phosphoshikimate => Phosphate + H+ + Chorismate in the cytosol. 5-O-(1-Carboxyvinyl)-3-phosphoshikimate phosphate-lyase (EC 4.2.3.5), no gene assigned.
- Chorismate => Prephenate in the cytosol. Chorismate pyruvatemutase (EC 5.4.99.5), no gene assigned.
- H+ + Prephenate => H2O + CO2 + Phenylpyruvate in the cytosol. Prephenate hydro-lyase (decarboxylating) (EC 4.2.1.51, 4.2.1.91), no gene assigned.
- NAD + Prephenate => NADH + CO2 + p-hydroxyphenylpyruvate in the cytosol. Prephenate:NAD+ oxidoreductase(decarboxylating) (EC 1.3.1.12, 1.3.1.43, 1.3.1.52), no gene assigned.

Subsystem: Phenylalanine, tyrosine and tryptophan biosynthesis